Organism: Escherichia coli O157:H7
Category: Metabolite Pathway / Metabolic
Propagated by homology from SMP0641470

## Summary
Phospholipids are membrane components in E. coli. The major phospholipids of E. coli are phosphatidylethanolamine, phosphatidylglycerol, and cardiolipin. All phospholipids contain sn-glycerol-3-phosphate esterified with fatty acids at the sn-1 and sn-2 positions. The reaction starts from a glycerone phosphate (dihydroxyacetone phosphate) produced in glycolysis. The glycerone phosphate is transformed into an sn-glycerol 3-phosphate (glycerol 3 phosphate) by NADPH-driven glycerol-3-phosphate dehydrogenase. sn-Glycerol 3-phosphate is transformed to a 1-acyl-sn-glycerol 3-phosphate (lysophosphatidic acid). This can be achieved by an sn-glycerol-3-phosphate acyltransferase that interacts either with a long-chain acyl-CoA or with an acyl-[acp]. The 1-acyl-sn-glycerol 3-phosphate is transformed into a 1,2-diacyl-sn-glycerol 3-phosphate (phosphatidic acid) through a 1-acylglycerol-3-phosphate O-acyltransferase. This compound is then converted into a CPD-diacylglycerol through a CTP phosphatidate cytididyltransferase. CPD-diacylglycerol can be transformed either into an L-1-phosphatidylserine or an L-1-phosphatidylglycerol-phosphate through a phosphatidylserine synthase or a phosphatidylglycerophosphate synthase, respectively. The L-1-phosphatidylserine transforms into L-1-phosphatidylethanolamine through a phosphatidylserine decarboxylase. On the other hand, L-1-phosphatidylglycerol-phosphate gets transformed into an L-1-phosphatidyl-glycerol through a phosphatidylglycerophosphatase. These 2 products combine to produce a cardiolipin and an ethanolamine. The L-1 phosphatidyl-glycerol can also interact with cardiolipin synthase resulting in a glycerol and a cardiolipin.

## References
PMID 8041620, PMID 9278503, PMID 16738553, PMID 10074094, PMID 6251087, PMID 6997313, PMID 1557036, PMID 2995358, PMID 2002065, PMID 9205837, PMID 3042771, PMID 7610040, PMID 2846511, PMID 8940025, PMID 9097039, PMID 2846510, PMID 8905232

Pathway: Cardiolipin Biosynthesis CL(16:1(9Z)/16:1(9Z)/14:0/18:1(9Z)) (SMP0676282)